Carotenoid biosynthesis in Tsukamurella paurometabola (strain ATCC 8368 / DSM 20162 / JCM 10117 / NBRC 16120 / NCTC 13040)
Subsystem of Path2Models BMID000000140812, a genome-scale metabolic model of Tsukamurella paurometabola (strain ATCC 8368 / DSM 20162 / JCM 10117 / NBRC 16120 / NCTC 13040). It holds 13 reactions and 4 genes.
The model assigns no subsystems; reactions are grouped by the KEGG pathway of their KEGG reaction, so a group may be only a fragment of its pathway. Arrows are two-way because the pipeline did not curate directions.

1. carotenoid beta-end group lyase (decyclizing) (MNXR15795_i), EC 5.5.1.-, 5.5.1.19
   neurosporene <-> beta-zeacarotene  (intracellular)
   Genes: Tpau_2495
   KEGG R04801

2. carotenoid beta-end group lyase (decyclizing) (MNXR17616_i), EC 5.5.1.19
   beta-zeacarotene <-> 7,8-Dihydro-beta-carotene  (intracellular)
   Genes: Tpau_2495
   KEGG R07856

3. carotenoid beta-end group lyase (decyclizing) (MNXR16029_i), EC 5.5.1.19
   lycopene <-> gamma-carotene  (intracellular)
   Genes: Tpau_2495
   KEGG R05341

4. carotenoid beta-end group lyase (decyclizing) (MNXR15454_i), EC 5.5.1.19
   all-trans-beta-carotene <-> gamma-carotene  (intracellular)
   Genes: Tpau_2495
   KEGG R03824

5. carotenoid beta-end group lyase (decyclizing) (MNXR60336_i), EC 5.5.1.-, 5.5.1.19
   delta-carotene <-> alpha-carotene  (intracellular)
   Genes: Tpau_2495
   KEGG R06962

6. beta-cryptoxanthin,NADH:oxygen 3'-oxidoreductase (MNXR9392_i), EC 1.14.13.129
   H2O + zeaxanthin + NAD(+) <-> H(+) + NADH(2-) + beta-cryptoxanthin + dioxygen  (intracellular)
   KEGG R07559

7. beta-carotene,NADH:oxygen 3-oxidoreductase (MNXR9391_i), EC 1.14.13.129
   beta-cryptoxanthin + H2O + NAD(+) <-> H(+) + NADH(2-) + dioxygen + all-trans-beta-carotene  (intracellular)
   KEGG R07558

8. torulene:oxygen 4',5'-oxidoreductase (bond-cleaving) (MNXR9561_i), EC 1.13.11.59
   dioxygen + torulene <-> 3-methylbut-2-enal + 4'-apo-beta-carotenal  (intracellular)
   Genes: MetaCyc_GI2W_3985_MONOMER
   KEGG R09782

9. 15-cis-phytoene:acceptor oxidoreductase (MNXR61213_i), EC 1.3.99.-, 1.3.99.28, 1.3.99.29, 1.3.99.30, 1.3.99.31
   15-cis-phytoene + an oxidized electron acceptor <-> all-trans-phytofluene + AH2  (intracellular)
   Genes: MetaCyc_GI2W_488_MONOMER
   KEGG R09692

10. Geranylgeranyl-diphosphate:geranylgeranyl-diphosphate geranylgeranyltransferase (MNXR57020_i), EC 2.5.1.32, 2.5.1.99
   2 Geranylgeranyl diphosphate <-> diphosphate(3-) + (1R,2R,3R)-prephytoene diphosphate  (intracellular)
   KEGG R02065

11. prephytoene diphosphate:geranylgeranyl-diphosphate geranylgeranyltransferase (MNXR8603_i), EC 2.5.1.32, 2.5.1.99
   diphosphate(3-) + all-trans-phytoene <-> (1R,2R,3R)-prephytoene diphosphate  (intracellular)
   Genes: MetaCyc_GI2W_476_MONOMER
   KEGG R07270

12. prephytoene diphosphate:geranylgeranyl-diphosphate geranylgeranyltransferase (MNXR15602_i), EC 2.5.1.32
   diphosphate(3-) + 15-cis-phytoene <-> (1R,2R,3R)-prephytoene diphosphate  (intracellular)
   KEGG R04218

13. farnesyl-diphosphate:farnesyl-diphosphate farnesyltransferase (MNXR59177_i), EC 2.5.1.-, 2.5.1.103, 2.5.1.21, 2.5.1.96
   2 Farnesyl diphosphate <-> diphosphate(3-) + presqualene diphosphate  (intracellular)
   Genes: MetaCyc_GI2W_476_MONOMER
   KEGG R00702

Genes: Tpau_2495, MetaCyc_GI2W_3985_MONOMER, MetaCyc_GI2W_488_MONOMER, MetaCyc_GI2W_476_MONOMER